Pathway: DNA replication - Chlamydia trachomatis IU824
KEGG pathway ctri03030
Organism: Chlamydia trachomatis IU824 (Prokaryotes > Bacteria > Chlamydiota > Chlamydia)
Projected from a reference pathway through KEGG orthologs, so not all of it need apply to this organism.
Class: Genetic Information Processing > Replication and repair

[Genes]
  dnaQ (BN197_2611): DNA polymerase III, epsilon chain [K02342; EC 2.7.7.7]
  dnaQ2 (BN197_5441): DNA polymerase III, epsilon chain [K02342; EC 2.7.7.7]
  dnaE (BN197_5531): DNA polymerase III alpha subunit [K02337; EC 2.7.7.7]
  dnaX (BN197_1861): DNA polymerase III subunit gamma/tau [K02343; EC 2.7.7.7]
  dnaX_1 (BN197_3361): DNA polymerase III subunit gamma/tau [K02343; EC 2.7.7.7]
  BN197_0481: conserved hypothetical protein [K02340; EC 2.7.7.7]
  dnaN (BN197_0761): DNA polymerase III, beta chain [K02338; EC 2.7.7.7]
  BN197_p0021: putative helicase, DnaB family [K02314; EC 5.6.2.3]
  dnaB (BN197_5051): replicative DNA helicase [K02314; EC 5.6.2.3]
  dnaG (BN197_8041): DNA primase [K02316; EC 2.7.7.101]
  ssb (BN197_0451): single-strand DNA binding protein [K03111]
  rnhB (BN197_0291): ribonuclease HII [K03470; EC 3.1.26.4]
  rnhC (BN197_0081): ribonuclease HIII [K03471; EC 3.1.26.4]
  dnlJ (BN197_1471): NAD-dependent DNA ligase [K01972; EC 6.5.1.2]
